Ubiquinone and other terpenoid-quinone biosynthesis in Bacillus cereus VD136
Subsystem of AGORA2 Bacillus cereus VD136, a genome-scale metabolic model of Bacillus cereus VD136, version 2.01. It holds 25 reactions and 10 genes.

reaction | equation | compartment | EC | gene rule | PMID
CHRPL: Chorismate pyruvate lyase | chorismate => 4-hydroxybenzoate + Pyruvate | cytosol | 4.1.3.40 | - | -
HBZOPT: Hydroxybenzoate octaprenyltransferase | 4-hydroxybenzoate + all-trans-Octaprenyl diphosphate => 3-Octaprenyl-4-hydroxybenzoate + Diphosphate | cytosol | 2.5.1.39 | - | -
OPHBDC: Octaprenyl-hydroxybenzoate decarboxylase | 3-Octaprenyl-4-hydroxybenzoate + H+ => 2-Octaprenylphenol + CO2 | cytosol | 4.1.1.- | - | -
OPHHX3: 2-Octaprenylphenol hydroxylase (anaerobic) | 2-Octaprenylphenol + 2 ATP + 3 H2O + NAD+ => 2-Octaprenyl-6-hydroxyphenol + 2 ADP + 3 H+ + NADH + 2 phosphate | cytosol | - | - | -
OHPHM: 2-octaprenyl-6-hydroxyphenol methylase | 2-Octaprenyl-6-hydroxyphenol + S-Adenosyl-L-methionine => 2-Octaprenyl-6-methoxyphenol + S-Adenosyl-L-homocysteine + H+ | cytosol | 2.1.1.222, 2.1.1.64 | - | -
OMPHHX3: 2-octaprenyl-6-methoxyphenol hydroxylase (anaerobic) | 2-Octaprenyl-6-methoxyphenol + 2 ATP + 3 H2O + NAD+ => 2-Octaprenyl-6-methoxy-1,4-benzoquinol + 2 ADP + 3 H+ + NADH + 2 phosphate | cytosol | 1.14.13.- | - | -
OMBZLM: 2-Octaprenyl-6-methoxy-benzoquinol methylase | 2-Octaprenyl-6-methoxy-1,4-benzoquinol + S-Adenosyl-L-methionine => 2-Octaprenyl-3-methyl-6-methoxy- 1,4-benzoquinol + S-Adenosyl-L-homocysteine + H+ | cytosol | 2.1.1.201 | - | -
OMMBLHX3: 2-Octaprenyl-3-methyl-6-methoxy-1,4-benzoquinol hydroxylase (anaerobic) | 2-Octaprenyl-3-methyl-6-methoxy- 1,4-benzoquinol + 2 ATP + 3 H2O + NAD+ => 2-Octaprenyl-3-methyl-5-hydroxy-6-methoxy-1,4-benzoquinol + 2 ADP + 3 H+ + NADH + 2 phosphate | cytosol | 1.14.13.- | - | -
DMQMT: 3-Dimethylubiquinonol 3-methyltransferase | 2-Octaprenyl-3-methyl-5-hydroxy-6-methoxy-1,4-benzoquinol + S-Adenosyl-L-methionine => S-Adenosyl-L-homocysteine + H+ + Ubiquinol-8 | cytosol | 2.1.1.64 | - | -
AMMQT72: S-adenosylmethione,2-demthylmenaquinone methyltransferase (menaquinone 7) | S-Adenosyl-L-homocysteine + Menaquinol 7 + NADP+ => 2-Demethylmenaquinone 7 + S-Adenosyl-L-methionine + NADPH | cytosol | - | - | -
DHNAOT7: 1,4-dihydroxy-2-naphthoate polyprenyltransferase | 2-Demethylmenaquinone 7 + CO2 + NADH + Diphosphate => 1,4-Dihydroxy-2-naphthoate + all-trans-Heptaprenyl diphosphate + NAD+ | cytosol | 2.5.1.74 | - | -
DHNAOT: 1,4-dihydroxy-2-naphthoate octaprenyltransferase | 1,4-Dihydroxy-2-naphthoate + all-trans-Octaprenyl diphosphate => 2-Demethylmenaquinone 8 + CO2 + H+ + Diphosphate | cytosol | - | 1053234.3.5355.peg | -
AMMQT8: S-adenosylmethione:2-demthylmenaquinone methyltransferase (menaquinone 8) | 2-Demethylmenaquinone 8 + S-Adenosyl-L-methionine => S-Adenosyl-L-homocysteine + H+ + Menaquinone 8 | cytosol | - | IIW_RS04340 | -
PHYQS: 2-heptaprenyl-1,4-naphthoquinone methyltransferase (EC 2.1.1.163) | S-Adenosyl-L-methionine + Demethylphylloquinone <=> S-Adenosyl-L-homocysteine + H+ + phylloquinone | cytosol | 2.1.1.- | IIW_RS04340 | -
DHNAOT4: 1,4-dihydroxy-2-naphthoate octaprenyltransferase | 1,4-Dihydroxy-2-naphthoate + H+ + all-trans-Octaprenyl diphosphate => 2-Demethylmenaquinol 8 + CO2 + Diphosphate | cytosol | 2.5.1.74 | - | -
AMMQLT8: S-adenosylmethione:2-demthylmenaquinole methyltransferase (menaquinone 8) | 2-Demethylmenaquinol 8 + S-Adenosyl-L-methionine => S-Adenosyl-L-homocysteine + H+ + Menaquinol 8 | cytosol | 2.1.1.163 | - | -
2S6HCC: 2 succinyl 6 hydroxy 2 4 cyclohexadiene 1 carboxylate synthase | 2-Oxoglutarate + H+ + Isochorismate <=> 2-Succinyl-6-hydroxy-2,4-cyclohexadiene-1-carboxylate + CO2 + Pyruvate | cytosol | 4.2.99.20, 2.2.1.9 | - | -
SUCBZS: O-succinylbenzoate-CoA synthase | 2-Succinyl-6-hydroxy-2,4-cyclohexadiene-1-carboxylate => H2O + o-Succinylbenzoate | cytosol | 4.2.1.- | 1053234.3.5349.peg | -
SUCBZL: o-succinylbenzoate-CoA ligase | ATP + CoA + o-Succinylbenzoate => AMP + Diphosphate + O-Succinylbenzoyl-CoA | cytosol | 6.2.1.26 | 1053234.3.5350.peg | -
DHNAS: 1,4-dihydroxy-2-naphthoyl-CoA synthase | H+ + O-Succinylbenzoyl-CoA => 1,4-Dihydroxy-2-naphthoyl-CoA + H2O | cytosol | - | IIW_RS24425 | -
NCOAH: 1,4-dihydroxy-2-naphthoyl-CoA hydrolase | 1,4-Dihydroxy-2-naphthoyl-CoA + H2O => CoA + 1,4-Dihydroxy-2-naphthoate + H+ | cytosol | - | 1053234.3.23.peg | -
NPHS: naphthoate synthase | O-Succinylbenzoyl-CoA => CoA + 1,4-Dihydroxy-2-naphthoate | cytosol | 4.1.3.36 | 1053234.3.5351.peg | -
ICHORS: isochorismate synthase | chorismate <=> Isochorismate | cytosol | 5.4.99.6 | 1053234.3.5354.peg | -
SEPHCHS: 2-succinyl-5-enolpyruvyl-6-hydroxy-3-cyclohexene-1-carboxylic-acid synthase | 2-Oxoglutarate + H+ + Isochorismate => 2-Succinyl-5-enolpyruvyl-6-hydroxy-3-cyclohexene-1-carboxylate + CO2 | cytosol | 2.2.1.9 | 1053234.3.5353.peg | -
SHCHCS3: 2-succinyl-6-hydroxy-2,4-cyclohexadiene-1-carboxylate synthase | 2-Succinyl-5-enolpyruvyl-6-hydroxy-3-cyclohexene-1-carboxylate => 2-Succinyl-6-hydroxy-2,4-cyclohexadiene-1-carboxylate + Pyruvate | cytosol | 4.2.99.20 | 1053234.3.5352.peg | -

Genes: IIW_RS04340, 1053234.3.5355.peg, IIW_RS24425, 1053234.3.5354.peg, 1053234.3.23.peg, 1053234.3.5351.peg, 1053234.3.5353.peg, 1053234.3.5352.peg, 1053234.3.5350.peg, 1053234.3.5349.peg